Path2Models BMID000000142691: Reactions with no subsystem
Organism: Synechococcus sp. (strain ATCC 27167 / PCC 6312)
19 reactions and 28 genes.

1. succinate:acceptor oxidoreductase, EC 1.3.99.1
   AH2 + fumarate(2-) <-> succinate(2-) + an oxidized electron acceptor  (intracellular)
   Genes: Syn6312_0212 or Syn6312_2273

2. O3-acetyl-L-serine:thiosulfate 2-amino-2-carboxyethyltransferase (reducing, L-cysteine-forming), EC 2.5.1.47, 2.5.1.49, 4.2.99.8
   H(+) + thioredoxin + trioxidosulfanidosulfate(1-) + O-acetyl-L-serine zwitterion <-> thioredoxin disulfide + acetate + L-cysteine zwitterion + HSO(3)(-)  (intracellular)
   Genes: Syn6312_0339 or Syn6312_2264 or Syn6312_2635 or Syn6312_2186

3. citrate oxaloacetate-lyase (forming acetate from the pro-S carboxymethyl group of citrate), EC 4.1.3.6
   citrate <-> acetate + oxaloacetate  (intracellular)
   Genes: Syn6312_2520

4. 2-Acetolactate pyruvate-lyase (carboxylating), EC 2.2.1.6
   pyruvate + 2-Hydroxyethyl-ThPP <-> H(+) + 2-acetyllactate + Thiamine diphosphate  (intracellular)
   Genes: Syn6312_0162 or Syn6312_1427 or Syn6312_3243

5. methanol:hydrogen-peroxide oxidoreductase, EC 1.11.1.21, 1.11.1.6, 1.11.1.7
   2 H2O + formaldehyde <-> methanol + hydrogen peroxide  (intracellular)
   Genes: Syn6312_2098 or Syn6312_2592

6. Coenzyme B:coenzyme M:methanophenazine oxidoreductase, EC 1.8.98.1
   coenzyme M + Coenzyme B <-> CoM-S-S-CoB(4-)  (intracellular)
   Genes: Syn6312_0950

7. citrate hydroxymutase, EC 4.2.1.3
   isocitrate(3-) <-> citrate  (intracellular)
   Genes: Syn6312_2992

8. squalene synthase, EC 2.5.1.21
   H(+) + 2 Farnesyl diphosphate + NADPH <-> 2 diphosphate(3-) + squalene + NADP(+)  (intracellular)
   Genes: Syn6312_0495

9. 2-oxoglutarate:[dihydrolipoyllysine-residue succinyltransferase]-lipoyllysine 2-oxidoreductase (decarboxylating, acceptor-succinylating), EC 1.2.4.2
   2 H(+) + 2-oxoglutarate + Enzyme N6-(lipoyl)lysine <-> CO(2) + [Dihydrolipoyllysine-residue succinyltransferase] S-succinyldihydrolipoyllysine  (intracellular)
   Genes: Syn6312_2283

10. pyruvate:NAD+ 2-oxidoreductase (CoA-acetylating), EC 1.2.1.-, 1.2.1.51, 1.2.4.1, 1.8.1.4, 2.3.1.12
   CoA + pyruvate + NAD(+) <-> NADH(2-) + CO(2) + acetyl-CoA(4-)  (intracellular)
   Genes: Syn6312_0124 or Syn6312_1467 or Syn6312_2283 or Syn6312_2351

11. Acetyl-CoA:carbon-dioxide ligase (ADP-forming), EC 6.4.1.2
   acetyl-CoA(4-) + Carboxybiotin-carboxyl-carrier protein <-> malonyl-CoA(5-) + Holo-[carboxylase]  (intracellular)
   Genes: Syn6312_1221 or Syn6312_1510 or Syn6312_3409 or Syn6312_3418

12. biotin-carboxyl-carrier-protein:carbon-dioxide ligase (ADP-forming), EC 6.3.4.14
   ATP + bicarbonate + Holo-[carboxylase] <-> Carboxybiotin-carboxyl-carrier protein + ADP + phosphate  (intracellular)
   Genes: Syn6312_1221 or Syn6312_1510 or Syn6312_3409 or Syn6312_3418

13. 2-Oxoglutarate dehydrogenase complex, EC 1.2.1.52, 1.2.4.2, 1.8.1.4, 2.3.1.61
   CoA + 2-oxoglutarate + NAD(+) <-> NADH(2-) + CO(2) + succinyl-CoA(5-)  (intracellular)
   Genes: Syn6312_2283

14. RXN-13158.c, EC 1.1.1.85
   NAD(+) + (2R,3S)-3-isopropylmalate(2-) <-> NADH(2-) + CO(2) + 4-methyl-2-oxopentanoate  (intracellular)
   Genes: Syn6312_0612

15. L-Histidinol:NAD+ oxidoreductase, EC 1.1.1.23
   3 H(+) + 2 NADH(2-) + L-histidine zwitterion <-> L-histidinol(1+) + H2O + 2 NAD(+)  (intracellular)
   Genes: Syn6312_1440

16. 3-isopropylmalate dehydratase, EC 4.2.1.33
   (2S)-2-isopropylmalate(2-) <-> (2R,3S)-3-isopropylmalate(2-)  (intracellular)
   Genes: Syn6312_1559 or Syn6312_2270

17. BIOMASS_REACTION
   glycine + L-tyrosine zwitterion + L-aspartate(1-) + L-lysinium(1+) + L-threonine zwitterion + L-isoleucine zwitterion + L-leucine zwitterion + L-valine zwitterion + L-argininium(1+) + L-asparagine zwitterion + glutamate(1-) + L-glutamine zwitterion + L-proline + L-histidine zwitterion + L-alanine zwitterion + L-serine + L-cysteine zwitterion + L-methionine zwitterion + L-phenylalanine + L-tryptophan zwitterion + AMP + GMP(3-) + CMP + UMP(2-) + dAMP + dGMP(2-) + dCMP(2-) + dTMP + glycogen + ATP -> ADP + phosphate + biomass  (biomass)

18. R07465
   2-iminoacetate + C15815 + L-tyrosine zwitterion <-> 4-methyl-5-(2-phosphonatooxyethyl)thiazole(2-)  (intracellular)
   Genes: Syn6312_1907

19. R07464
   4-methyl-5-(2-phosphonatooxyethyl)thiazole(2-) <-> C15815 + 1-deoxy-D-xylulose 5-phosphate(2-) + L-tyrosine zwitterion  (intracellular)
   Genes: Syn6312_1907